Galactose metabolism in an organism or community that the file does not name
Subsystem of Microcystis_SEED_model (TZhang-ui/cyanobacteria-thermal-boundaries), a genome-scale metabolic model of an organism or community that the file does not name. It holds 4 reactions and 6 genes.
The model file names no subsystems; reactions are grouped by the subsystem or pathway that their identifiers have in BiGG, VMH, KEGG or MetaCyc, so a group may be only a fragment of its pathway.

- ATP + D-Tagatose 6-phosphate <=> ADP + H+ + D-Tagatose 1,6-biphosphate in the cytosol_0. ATP:D-tagatose-6-phosphate 1-phosphotransferase (EC 2.7.1.11, 2.7.1.144, 2.7.1.56), encoded by O53_2353 or O53_2010.
- D-Tagatose 1,6-biphosphate <=> Glycerone-phosphate + Glyceraldehyde3-phosphate in the cytosol_0. D tagatose 1 6 bisphosphate D glyceraldehyde 3 phosphate lyase glycerone phosphate forming (EC 4.1.2.40), encoded by O53_3953.
- 2-Dehydro-3-deoxy-D-galactonate 6-phosphate <=> Pyruvate + Glyceraldehyde3-phosphate in the cytosol_0. 2 dehydro 3 deoxy D galactonate 6 phosphate D glyceraldehyde 3 phosphate lyase pyruvate forming (EC 4.1.2.21, 4.1.2.55), encoded by O53_2148.
- UDP-glucose <=> UDP-galactose in the cytosol_0. UDPglucose 4-epimerase (EC 5.1.3.2), encoded by O53_5348 or O53_3794.